Fatty acid degradation in Pseudomonas mendocina (strain NK-01)
Subsystem of Path2Models BMID000000140956, a genome-scale metabolic model of Pseudomonas mendocina (strain NK-01). It holds 33 reactions and 70 genes.
The model assigns no subsystems; reactions are grouped by the KEGG pathway of their KEGG reaction, so a group may be only a fragment of its pathway. Arrows are two-way because the pipeline did not curate directions.

reaction | equation | compartment | EC | gene rule | PMID
MNXR54966_i: Palmitoyl-CoA:oxygen 2-oxidoreductase | H(+) + palmitoyl-CoA + FAD <-> H(+) + FADH2 + (E)-hexadec-2-enoyl-CoA | intracellular | 1.3.3.6, 1.3.8.7, 1.3.8.8, 1.3.8.9, 1.3.99.-, 1.3.99.13, 1.3.99.3 | MDS_2981 | -
MNXR1871_i: (S)-3-Hydroxyhexadecanoyl-CoA hydro-lyase | H2O + (E)-hexadec-2-enoyl-CoA <-> (S)-3-hydroxypalmitoyl-CoA | intracellular | 4.2.1.17, 4.2.1.74 | MDS_1633 or MDS_2116 or MDS_2222 or MDS_2614 or MDS_2861 | -
MNXR2906_i: (S)-3-Hydroxyhexadecanoyl-CoA:NAD+ oxidoreductase | H(+) + NADH(2-) + 3-oxopalmitoyl-CoA(4-) <-> NAD(+) + (S)-3-hydroxypalmitoyl-CoA | intracellular | 1.1.1.211, 1.1.1.35 | MDS_1633 or MDS_2116 or MDS_2754 | -
MNXR2899_i: (S)-3-Hydroxybutanoyl-CoA:NAD+ oxidoreductase | H(+) + NADH(2-) + acetoacetyl-CoA(4-) <-> (S)-3-hydroxybutanoyl-CoA(4-) + NAD(+) | intracellular | 1.1.1.157, 1.1.1.211, 1.1.1.35 | MDS_1633 or MDS_2116 or MDS_2754 or MDS_0539 or MDS_2863 | -
MNXR1863_i: (S)-3-Hydroxybutanoyl-CoA hydro-lyase | H2O + crotonoyl-CoA(4-) <-> (S)-3-hydroxybutanoyl-CoA(4-) | intracellular | 4.2.1.-, 4.2.1.116, 4.2.1.17, 4.2.1.55 | MDS_1633 or MDS_2116 or MDS_2222 or MDS_2614 or MDS_2861 or MetaCyc_GIWS_1442_MONOMER or MetaCyc_GIWS_1443_MONOMER or MetaCyc_GIWS_2050_MONOMER or MetaCyc_GIWS_2250_MONOMER or MetaCyc_GIWS_2647_MONOMER or MetaCyc_GIWS_2785_MONOMER or MetaCyc_GIWS_2900_MONOMER or MetaCyc_GIWS_2912_MONOMER or MetaCyc_GIWS_3606_MONOMER | -
MNXR6494_i: (S)-3-Hydroxybutanoyl-CoA 3-epimerase | (R)-3-hydroxybutanoyl-CoA(4-) <-> (S)-3-hydroxybutanoyl-CoA(4-) | intracellular | 5.1.2.3 | MDS_1633 or MDS_2116 | -
MNXR2901_i: (S)-hydroxyhexanoyl-CoA:NAD+ oxidoreductase | H(+) + NADH(2-) + 3-oxohexanoyl-CoA <-> (S)-3-hydroxyhexanoyl-CoA + NAD(+) | intracellular | 1.1.1.211, 1.1.1.35 | MDS_1633 or MDS_2116 or MDS_2754 | -
MNXR1866_i: (S)-Hydroxyhexanoyl-CoA hydro-lyase | H2O + trans-hex-2-enoyl-CoA <-> (S)-3-hydroxyhexanoyl-CoA | intracellular | 4.2.1.-, 4.2.1.17, 4.2.1.74 | MDS_1633 or MDS_2116 or MDS_2222 or MDS_2614 or MDS_2861 | -
MNXR2902_i: (S)-hydroxyoctanoyl-CoA:NAD+ oxidoreductase | H(+) + NADH(2-) + 3-oxooctanoyl-CoA <-> (S)-3-hydroxyoctanoyl-CoA + NAD(+) | intracellular | 1.1.1.211, 1.1.1.35 | MDS_1633 or MDS_2116 or MDS_2754 | -
MNXR1867_i: (S)-Hydroxyoctanoyl-CoA hydro-lyase | H2O + trans-oct-2-enoyl-CoA <-> (S)-3-hydroxyoctanoyl-CoA | intracellular | 4.2.1.17, 4.2.1.74 | MDS_1633 or MDS_2116 or MDS_2222 or MDS_2614 or MDS_2861 | -
MNXR2903_i: (S)-hydroxydecanoyl-CoA:NAD+ oxidoreductase | H(+) + NADH(2-) + 3-oxodecanoyl-CoA <-> (S)-3-hydroxydecanoyl-CoA + NAD(+) | intracellular | 1.1.1.211, 1.1.1.35 | MDS_1633 or MDS_2116 or MDS_2754 | -
MNXR1868_i: (S)-Hydroxydecanoyl-CoA hydro-lyase | H2O + trans-dec-2-enoyl-CoA <-> (S)-3-hydroxydecanoyl-CoA | intracellular | 4.2.1.17, 4.2.1.74 | MDS_1633 or MDS_2116 or MDS_2222 or MDS_2614 or MDS_2861 or MetaCyc_GIWS_1442_MONOMER or MetaCyc_GIWS_1443_MONOMER or MetaCyc_GIWS_2050_MONOMER or MetaCyc_GIWS_2141_MONOMER or MetaCyc_GIWS_2250_MONOMER or MetaCyc_GIWS_2647_MONOMER or MetaCyc_GIWS_2785_MONOMER or MetaCyc_GIWS_2900_MONOMER or MetaCyc_GIWS_2912_MONOMER or MetaCyc_GIWS_3606_MONOMER | -
MNXR20782_i: rubredoxin:NAD+ oxidoreductase | H(+) + 2 a reduced rubredoxin + NAD(+) <-> NADH(2-) + 2 an oxidized rubredoxin | intracellular | 1.18.1.1, 1.18.1.3, 1.18.1.4 | MDS_4734 or MetaCyc_GIWS_211_MONOMER | -
MNXR59350_i: Alkane,reduced-rubredoxin:oxygen 1-oxidoreductase | A + dioxygen + a reduced rubredoxin <-> H2O + an oxidized rubredoxin + a primary alcohol | intracellular | 1.14.15.3 | MDS_1928 | -
MNXR59243_i: Fatty acid,reduced rubredoxin:oxygen oxidoreductase (omega-hydroxylating) | H2O + an oxidized rubredoxin + omega-hydroxy fatty acid <-> dioxygen + a reduced rubredoxin + fatty acid anion | intracellular | 1.14.15.3 | MDS_1928 | -
MNXR59244_i: Fatty acid,reduced-flavoprotein:oxygen oxidoreductase (omega-hydroxylating) | H2O + an oxidized flavoprotein + omega-hydroxy fatty acid <-> a reduced flavoprotein + dioxygen + fatty acid anion | intracellular | 1.14.15.3 | MDS_1928 | -
MNXR5569_i: Aldehyde:NAD+ oxidoreductase | H2O + aldehyde + NAD(+) <-> 2 H(+) + NADH(2-) + fatty acid anion | intracellular | 1.2.1.3, 1.2.1.5 | MetaCyc_GIWS_274_MONOMER or MetaCyc_GIWS_291_MONOMER or MetaCyc_GIWS_766_MONOMER or MetaCyc_GIWS_2712_MONOMER or MetaCyc_GIWS_2894_MONOMER or MetaCyc_GIWS_2912_MONOMER or MetaCyc_GIWS_2976_MONOMER or MetaCyc_GIWS_4269_MONOMER or MetaCyc_GIWS_4579_MONOMER | -
MNXR2904_i: (S)-3-hydroxydodecanoyl-CoA:NAD+ oxidoreductase | H(+) + NADH(2-) + 3-oxolauroyl-CoA <-> (S)-3-hydroxylauroyl-CoA + NAD(+) | intracellular | 1.1.1.211, 1.1.1.35 | MDS_1633 or MDS_2116 or MDS_2754 | -
MNXR1869_i: (S)-3-Hydroxydodecanoyl-CoA hydro-lyase | H2O + trans-dodec-2-enoyl-CoA(4-) <-> (S)-3-hydroxylauroyl-CoA | intracellular | 4.2.1.17, 4.2.1.74 | MDS_1633 or MDS_2116 or MDS_2222 or MDS_2614 or MDS_2861 | -
MNXR5765_i: primary_alcohol:NAD+ oxidoreductase | H(+) + NADH(2-) + aldehyde <-> NAD(+) + a primary alcohol | intracellular | 1.1.1.1, 1.1.1.71 | MDS_0117 or MDS_2843 or MDS_3305 or MetaCyc_GIWS_77_MONOMER or MetaCyc_GIWS_117_MONOMER or MetaCyc_GIWS_245_MONOMER or MetaCyc_GIWS_373_MONOMER or MetaCyc_GIWS_441_MONOMER or MetaCyc_GIWS_1363_MONOMER or MetaCyc_GIWS_1964_MONOMER or MetaCyc_GIWS_2261_MONOMER or MetaCyc_GIWS_2464_MONOMER or MetaCyc_GIWS_2481_MONOMER or MetaCyc_GIWS_2562_MONOMER or MetaCyc_GIWS_2563_MONOMER or MetaCyc_GIWS_3356_MONOMER or MetaCyc_GIWS_3538_MONOMER or MetaCyc_GIWS_3549_MONOMER or MetaCyc_GIWS_4089_MONOMER or MetaCyc_GIWS_4123_MONOMER or MetaCyc_GIWS_4405_MONOMER or MetaCyc_GIWS_4515_MONOMER | -
MNXR2905_i: (S)-3-Hydroxytetradecanoyl-CoA:NAD+ oxidoreductase | H(+) + NADH(2-) + 3-oxotetradecanoyl-CoA <-> (S)-3-hydroxytetradecanoyl-CoA + NAD(+) | intracellular | 1.1.1.211, 1.1.1.35 | MDS_1633 or MDS_2116 or MDS_2754 | -
MNXR1870_i: (S)-3-Hydroxytetradecanoyl-CoA hydro-lyase | H2O + trans-tetradec-2-enoyl-CoA <-> (S)-3-hydroxytetradecanoyl-CoA | intracellular | 4.2.1.17, 4.2.1.74 | MDS_1633 or MDS_2116 or MDS_2222 or MDS_2614 or MDS_2861 | -
MNXR54965_i: Tetradecanoyl-CoA:(acceptor) 2,3-oxidoreductase | H(+) + myristoyl-CoA(4-) + FAD <-> H(+) + FADH2 + trans-tetradec-2-enoyl-CoA | intracellular | 1.3.3.6, 1.3.8.7, 1.3.8.8, 1.3.8.9, 1.3.99.-, 1.3.99.13, 1.3.99.3 | MDS_2981 | -
MNXR54964_i: Lauroyl-CoA:(acceptor) 2,3-oxidoreductase | H(+) + lauroyl-CoA(4-) + FAD <-> H(+) + FADH2 + trans-dodec-2-enoyl-CoA(4-) | intracellular | 1.3.3.6, 1.3.8.7, 1.3.8.8, 1.3.99.-, 1.3.99.13, 1.3.99.3 | MDS_2981 | -
MNXR54963_i: Decanoyl-CoA:(acceptor) 2,3-oxidoreductase | H(+) + FADH2 + trans-dec-2-enoyl-CoA <-> H(+) + decanoyl-CoA + FAD | intracellular | 1.3.3.6, 1.3.8.7, 1.3.8.8, 1.3.99.-, 1.3.99.13, 1.3.99.3 | MDS_2981 | -
MNXR54962_i: Octanoyl-CoA:oxygen 2-oxidoreductase | H(+) + octanoyl-CoA(4-) + FAD <-> H(+) + FADH2 + trans-oct-2-enoyl-CoA | intracellular | 1.3.3.6, 1.3.8.7, 1.3.8.8, 1.3.99.-, 1.3.99.13, 1.3.99.3 | MDS_2981 | -
MNXR54961_i: Hexanoyl-CoA:(acceptor) 2,3-oxidoreductase | H(+) + FADH2 + trans-hex-2-enoyl-CoA <-> H(+) + hexanoyl-CoA + FAD | intracellular | 1.3.3.6, 1.3.8.1, 1.3.8.7, 1.3.8.8, 1.3.99.-, 1.3.99.13, 1.3.99.2, 1.3.99.3 | MDS_2981 or MDS_0639 | -
MNXR54960_i: Butanoyl-CoA:oxygen 2-oxidoreductase | H(+) + crotonoyl-CoA(4-) + FADH2 <-> H(+) + butanoyl-CoA + FAD | intracellular | 1.3.3.6, 1.3.8.1, 1.3.8.7, 1.3.99.-, 1.3.99.2, 1.3.99.3 | MDS_2981 or MDS_0639 | -
MNXR343_i: butanoyl-CoA:acetyl-CoA C-butanoyltransferase | CoA + 3-oxohexanoyl-CoA <-> acetyl-CoA(4-) + butanoyl-CoA | intracellular | 2.3.1.155, 2.3.1.16, 2.3.1.9 | MDS_0849 or MDS_1190 or MDS_2115 or MDS_2683 or MDS_3526 or MDS_3963 or MDS_4125 | -
MNXR341_i: Acetyl-CoA:acetyl-CoA C-acetyltransferase | CoA + acetoacetyl-CoA(4-) <-> 2 acetyl-CoA(4-) | intracellular | 2.3.1.16, 2.3.1.9 | MDS_0849 or MDS_1190 or MDS_2115 or MDS_2683 or MDS_3526 or MDS_3963 or MDS_4125 | -
MNXR41664_i: cis,cis-3,6-Dodecadienoyl-CoA delta3-cis-delta2-trans-isomerase | trans,cis-Lauro-2,6-dienoyl-CoA <-> cis,cis-3,6-Dodecadienoyl-CoA | intracellular | 5.3.3.8 | MDS_1633 or MDS_2116 | -
MNXR55598_i: Glutaryl-CoA:(acceptor) 2,3-oxidoreductase (decarboxylating) | H(+) + CO(2) + crotonoyl-CoA(4-) + FADH2 <-> 2 H(+) + glutaryl-CoA(5-) + FAD | intracellular | 1.3.8.6, 1.3.99.7 | MDS_4759 | -
MNXR2003_i: Palmitate:CoA ligase (AMP-forming) | diphosphate(3-) + AMP + palmitoyl-CoA <-> palmitate + CoA + ATP | intracellular | 6.2.1.12, 6.2.1.3 | MDS_1553 or MDS_1554 or MDS_3608 or MetaCyc_GIWS_1566_MONOMER or MetaCyc_GIWS_1567_MONOMER or MetaCyc_GIWS_2047_MONOMER or MetaCyc_GIWS_3619_MONOMER or MetaCyc_GIWS_4022_MONOMER or MetaCyc_GIWS_4182_MONOMER | -

Genes: MDS_2981, MDS_0639, MDS_1633, MDS_2116, MDS_2754, MDS_0539, MDS_2863, MDS_2222, MDS_2614, MDS_2861, MetaCyc_GIWS_1442_MONOMER, MetaCyc_GIWS_1443_MONOMER, MetaCyc_GIWS_2050_MONOMER, MetaCyc_GIWS_2250_MONOMER, MetaCyc_GIWS_2647_MONOMER, MetaCyc_GIWS_2785_MONOMER, MetaCyc_GIWS_2900_MONOMER, MetaCyc_GIWS_2912_MONOMER, MetaCyc_GIWS_3606_MONOMER, MDS_0849, MDS_1190, MDS_2115, MDS_2683, MDS_3526, MDS_3963, MDS_4125, MetaCyc_GIWS_2141_MONOMER, MDS_1928, MDS_4734, MetaCyc_GIWS_211_MONOMER, MDS_0117, MDS_2843, MDS_3305, MetaCyc_GIWS_77_MONOMER, MetaCyc_GIWS_117_MONOMER, MetaCyc_GIWS_245_MONOMER, MetaCyc_GIWS_373_MONOMER, MetaCyc_GIWS_441_MONOMER, MetaCyc_GIWS_1363_MONOMER, MetaCyc_GIWS_1964_MONOMER, MetaCyc_GIWS_2261_MONOMER, MetaCyc_GIWS_2464_MONOMER, MetaCyc_GIWS_2481_MONOMER, MetaCyc_GIWS_2562_MONOMER, MetaCyc_GIWS_2563_MONOMER, MetaCyc_GIWS_3356_MONOMER, MetaCyc_GIWS_3538_MONOMER, MetaCyc_GIWS_3549_MONOMER, MetaCyc_GIWS_4089_MONOMER, MetaCyc_GIWS_4123_MONOMER, MetaCyc_GIWS_4405_MONOMER, MetaCyc_GIWS_4515_MONOMER, MDS_4759, MDS_1553, MDS_1554, MDS_3608, MetaCyc_GIWS_1566_MONOMER, MetaCyc_GIWS_1567_MONOMER, MetaCyc_GIWS_2047_MONOMER, MetaCyc_GIWS_3619_MONOMER, MetaCyc_GIWS_4022_MONOMER, MetaCyc_GIWS_4182_MONOMER, MetaCyc_GIWS_274_MONOMER, MetaCyc_GIWS_291_MONOMER, MetaCyc_GIWS_766_MONOMER, MetaCyc_GIWS_2712_MONOMER, MetaCyc_GIWS_2894_MONOMER, MetaCyc_GIWS_2976_MONOMER, MetaCyc_GIWS_4269_MONOMER, MetaCyc_GIWS_4579_MONOMER